One subsystem of Lactobacillus plantarum WJL (Tjmoutinho/Lactobacillus), a genome-scale metabolic model of Lactiplantibacillus plantarum WJL: 3 reactions and 2 genes.
The model file names no subsystems; reactions are grouped by the subsystem or pathway that their identifiers have in BiGG, VMH, KEGG or MetaCyc, so a group may be only a fragment of its pathway.

1. GTP 7,8-8,9-dihydrolase, EC 3.5.4.16
   H2O + GTP -> Formate + H+ + 7,8-Dihydroneopterin 3'-triphosphate  (cytosol)
   Genes: 1350466_._4_._peg_._1893 or 1350466_._4_._peg_._1919

2. 1,4-dihydroxy-2-naphthoate octaprenyltransferase, EC 2.5.1.74
   1-4-Dihydroxy-2-naphthoate + Farnesylfarnesylgeraniol -> CO2 + PPi + 2-Demethylmenaquinol 8  (cytosol)

3. S-adenosylmethione:2-demthylmenaquinole methyltransferase (menaquinone 8), EC 2.1.1.163
   S-Adenosyl-L-methionine + 2-Demethylmenaquinol 8 -> S-Adenosyl-homocysteine + H+ + Menaquinol 8  (cytosol)

Subsystem: superpathway of chorismate metabolism